34105.52 (emmamglass/Bacterial_Pathogens_GENRE_Database): Glutathione metabolism
Organism: Streptobacillus moniliformis
3 reactions and 3 genes.
The model file names no subsystems; reactions are grouped by the subsystem or pathway that their identifiers have in BiGG, VMH, KEGG or MetaCyc, so a group may be only a fragment of its pathway.
Gene identifiers with a prefix, such as smf:Smon_0516, appear to be sequence matches in KEGG and can belong to other species.

reaction | equation | compartment | EC | gene rule | PMID
Cytosol Aminopeptidase | R-S-Cysteinylglycine + H2O <=> R-S-Alanine + Glycine | cytosol | 3.4.11.1, 3.4.11.2, 3.4.11.23 | smf:Smon_0516 or smf:Smon_1500 | -
L-cysteinylglycine dipeptidase | Cys-Gly + H2O <=> Glycine + L-Cysteine | cytosol | 3.4.11.1, 3.4.11.2, 3.4.11.23 | smf:Smon_0516 or smf:Smon_1500 | -
Glutathione Reductase (Nadph) | Oxidized glutathione + NADPH + H+ <=> NADP + 2 GSH | cytosol | 1.6.4.2, 1.8.1.7 | llm:llmg_2331 | -

Genes: smf:Smon_0516, smf:Smon_1500, llm:llmg_2331